Pathway: Carbon metabolism - Bizionia sp. M204
KEGG pathway bia01200
Organism: Bizionia sp. M204 (Prokaryotes > Bacteria > Bacteroidota > Bizionia)
Derived from the reference map by orthology, which does not show that the pathway is active here.
Class: Pathway map

Glycolysis, core module involving three-carbon compounds (module M00002, complete in this genome)
1) Glycerone phosphate <=> D-Glyceraldehyde 3-phosphate. D-Glyceraldehyde 3-phosphate <=> Glycerone phosphate (R01015, EC 5.3.1.1). Catalysed by triosephosphate isomerase (TIM): GMA17_01410.
2) D-Glyceraldehyde 3-phosphate <=> 3-Phospho-D-glyceroyl phosphate. D-Glyceraldehyde 3-phosphate + Orthophosphate + NAD+ <=> 3-Phospho-D-glyceroyl phosphate + NADH + H+ (R01061, EC 1.2.1.12, 1.2.1.59). Catalysed by glyceraldehyde 3-phosphate dehydrogenase (phosphorylating): GMA17_02295, gap (GMA17_03990), gap (GMA17_09730); glyceraldehyde-3-phosphate dehydrogenase (NAD(P)+) (phosphorylating): GMA17_05940. Alternatively: D-Glyceraldehyde 3-phosphate + Orthophosphate + NADP+ <=> 3-Phospho-D-glyceroyl phosphate + NADPH + H+ (R01063, EC 1.2.1.59). Catalysed by glyceraldehyde-3-phosphate dehydrogenase (NAD(P)+) (phosphorylating): GMA17_05940.
3) 3-Phospho-D-glyceroyl phosphate <=> 3-Phospho-D-glycerate. ATP + 3-Phospho-D-glycerate <=> ADP + 3-Phospho-D-glyceroyl phosphate (R01512, EC 2.7.2.3). Catalysed by phosphoglycerate kinase: pgk (GMA17_12930).
4) 3-Phospho-D-glycerate <=> 2-Phospho-D-glycerate. 2-Phospho-D-glycerate <=> 3-Phospho-D-glycerate (R01518, EC 5.4.2.12). Catalysed by 2,3-bisphosphoglycerate-independent phosphoglycerate mutase: GMA17_09880.
5) 2-Phospho-D-glycerate <=> Phosphoenolpyruvate. 2-Phospho-D-glycerate <=> Phosphoenolpyruvate + H2O (R00658, EC 4.2.1.11). Catalysed by enolase 1/2/3: GMA17_00855.
6) Phosphoenolpyruvate => Pyruvate. ATP + Pyruvate <=> ADP + Phosphoenolpyruvate (R00200, EC 2.7.1.40). Catalysed by pyruvate kinase: pyk (GMA17_13550).

Citrate cycle (TCA cycle, Krebs cycle) (module M00009, complete in this genome)
1) Acetyl-CoA + Oxaloacetate <=> Citrate. Citrate + CoA <=> Acetyl-CoA + H2O + Oxaloacetate (R00351, EC 2.3.3.1). Catalysed by citrate synthase: GMA17_00860.
2) Citrate => Isocitrate. Citrate <=> cis-Aconitate + H2O (R01325, EC 4.2.1.3). Catalysed by aconitate hydratase A / 2-methylisocitrate dehydratase: GMA17_02060. Then: Isocitrate <=> cis-Aconitate + H2O (R01900, EC 4.2.1.3). Catalysed by aconitate hydratase A / 2-methylisocitrate dehydratase: GMA17_02060. Alternatively: Citrate <=> Isocitrate (R01324, EC 4.2.1.3). Catalysed by aconitate hydratase A / 2-methylisocitrate dehydratase: GMA17_02060.
3) Isocitrate => 2-Oxoglutarate. Isocitrate + NADP+ <=> Oxalosuccinate + NADPH + H+ (R01899, EC 1.1.1.42). Catalysed by isocitrate dehydrogenase: GMA17_02255. Then: Oxalosuccinate <=> 2-Oxoglutarate + CO2 (R00268, EC 1.1.1.42). Catalysed by isocitrate dehydrogenase: GMA17_02255. Alternatively: Isocitrate + NADP+ <=> 2-Oxoglutarate + CO2 + NADPH + H+ (R00267, EC 1.1.1.42). Catalysed by isocitrate dehydrogenase: GMA17_02255.
4) 2-Oxoglutarate + Enzyme N6-(lipoyl)lysine => [Dihydrolipoyllysine-residue succinyltransferase] S-succinyldihydrolipoyllysine. 2-Oxoglutarate + Thiamin diphosphate <=> 3-Carboxy-1-hydroxypropyl-ThPP + CO2 (R00621, EC 1.2.4.2). Catalysed by 2-oxoglutarate dehydrogenase E1 component: GMA17_14610. Then: 3-Carboxy-1-hydroxypropyl-ThPP + Enzyme N6-(lipoyl)lysine <=> [Dihydrolipoyllysine-residue succinyltransferase] S-succinyldihydrolipoyllysine + Thiamin diphosphate (R03316, EC 1.2.4.2). Catalysed by 2-oxoglutarate dehydrogenase E1 component: GMA17_14610. Alternatively: 2-Oxoglutarate + Enzyme N6-(lipoyl)lysine <=> [Dihydrolipoyllysine-residue succinyltransferase] S-succinyldihydrolipoyllysine + CO2 (R01700, EC 1.2.4.2). Catalysed by 2-oxoglutarate dehydrogenase E1 component: GMA17_14610.
5) [Dihydrolipoyllysine-residue succinyltransferase] S-succinyldihydrolipoyllysine => Succinyl-CoA + Enzyme N6-(dihydrolipoyl)lysine. Succinyl-CoA + Enzyme N6-(dihydrolipoyl)lysine <=> CoA + [Dihydrolipoyllysine-residue succinyltransferase] S-succinyldihydrolipoyllysine (R02570, EC 2.3.1.61). Catalysed by 2-oxoglutarate dehydrogenase E2 component (dihydrolipoamide succinyltransferase): GMA17_08430, GMA17_09375, odhB (GMA17_14615).
6) Enzyme N6-(dihydrolipoyl)lysine => Enzyme N6-(lipoyl)lysine. Enzyme N6-(dihydrolipoyl)lysine + NAD+ <=> Enzyme N6-(lipoyl)lysine + NADH + H+ (R07618, EC 1.8.1.4). Catalysed by dihydrolipoyl dehydrogenase: lpdA (GMA17_03425), lpdA (GMA17_05550).
7) Succinyl-CoA <=> Succinate. ATP + Succinate + CoA <=> ADP + Orthophosphate + Succinyl-CoA (R00405, EC 6.2.1.5). Catalysed by succinyl-CoA synthetase alpha subunit: sucD (GMA17_04440); succinyl-CoA synthetase beta subunit: sucC (GMA17_01810).
8) Succinate <=> Fumarate. Quinone + Succinate <=> Hydroquinone + Fumarate (R02164, EC 1.3.5.1). Catalysed by succinate dehydrogenase flavoprotein subunit: sdhA (GMA17_06580), sdhA (GMA17_11690); succinate dehydrogenase iron-sulfur subunit: GMA17_06575, GMA17_11685; succinate dehydrogenase cytochrome b subunit: GMA17_06585, GMA17_11695.
9) Fumarate <=> (S)-Malate. (S)-Malate <=> Fumarate + H2O (R01082, EC 4.2.1.2). Catalysed by fumarate hydratase, class II: fumC (GMA17_05215).
10) (S)-Malate <=> Oxaloacetate. (S)-Malate + NAD+ <=> Oxaloacetate + NADH + H+ (R00342, EC 1.1.1.37). Catalysed by malate dehydrogenase: mdh (GMA17_01280).

Pentose phosphate pathway, non-oxidative phase, fructose-6P => ribose-5P (module M00007, complete in this genome)
1) D-Fructose 6-phosphate + D-Glyceraldehyde 3-phosphate <=> D-Erythrose 4-phosphate + D-Xylulose 5-phosphate (R01067, EC 2.2.1.1). Catalysed by transketolase: GMA17_02130, GMA17_02135.
2) D-Erythrose 4-phosphate + D-Fructose 6-phosphate <=> Sedoheptulose 7-phosphate + D-Glyceraldehyde 3-phosphate. Sedoheptulose 7-phosphate + D-Glyceraldehyde 3-phosphate <=> D-Erythrose 4-phosphate + D-Fructose 6-phosphate (R08575, EC 2.2.1.2). Catalysed by transaldolase: fsa (GMA17_02640).
3) Sedoheptulose 7-phosphate + D-Glyceraldehyde 3-phosphate <=> D-Ribose 5-phosphate + D-Xylulose 5-phosphate (R01641, EC 2.2.1.1). Catalysed by transketolase: GMA17_02130, GMA17_02135.
4) D-Xylulose 5-phosphate <=> D-Ribulose 5-phosphate. D-Ribulose 5-phosphate <=> D-Xylulose 5-phosphate (R01529, EC 5.1.3.1). Catalysed by ribulose-phosphate 3-epimerase: GMA17_10345.
5) D-Ribulose 5-phosphate <=> D-Ribose 5-phosphate. D-Ribose 5-phosphate <=> D-Ribulose 5-phosphate (R01056, EC 5.3.1.6). Catalysed by ribose 5-phosphate isomerase B: rpiB (GMA17_13040).

Glycine cleavage system (module M00621, complete in this genome)
1) Glycine + Lipoylprotein <=> [Protein]-S8-aminomethyldihydrolipoyllysine + CO2 (R03425, EC 1.4.4.2). Catalysed by glycine cleavage system P protein (glycine dehydrogenase): gcvP (GMA17_09645).
2) [Protein]-S8-aminomethyldihydrolipoyllysine + Tetrahydrofolate <=> Dihydrolipoylprotein + 5,10-Methylenetetrahydrofolate + Ammonia (R04125, EC 2.1.2.10). Catalysed by glycine cleavage system T protein (aminomethyltransferase): gcvT (GMA17_03830).
3) Dihydrolipoylprotein => Lipoylprotein. Dihydrolipoylprotein + NAD+ <=> Lipoylprotein + NADH + H+ (R03815, EC 1.8.1.4). Catalysed by dihydrolipoyl dehydrogenase: lpdA.
4) From the substrate of step 2: Glycine + Tetrahydrofolate => Ammonia + 5,10-Methylenetetrahydrofolate. Glycine + Tetrahydrofolate + NAD+ <=> 5,10-Methylenetetrahydrofolate + Ammonia + CO2 + NADH + H+ (R01221, EC 1.4.1.27). Catalysed by glycine cleavage system P protein (glycine dehydrogenase): gcvP; dihydrolipoyl dehydrogenase: lpdA; glycine cleavage system T protein (aminomethyltransferase): gcvT; glycine cleavage system H protein: gcvH (GMA17_14950).

Reductive pentose phosphate cycle (Calvin cycle) (module M00165, partly present)
1) CO2 + D-Ribulose 1,5-bisphosphate => 3-Phospho-D-glycerate. Reaction R00024. No gene is listed for this step.
2) 3-Phospho-D-glycerate <=> 3-Phospho-D-glyceroyl phosphate. Reaction R01512 (pgk), as in step 3 of module M00002.
3) 3-Phospho-D-glyceroyl phosphate <=> D-Glyceraldehyde 3-phosphate. Reaction R01061 (GMA17_02295, gap, GMA17_05940), as in step 2 of module M00002. Alternatively: Reaction R01063 (GMA17_05940), as in step 2 of module M00002.
4) D-Glyceraldehyde 3-phosphate <=> Glycerone phosphate. Reaction R01015 (GMA17_01410), as in step 1 of module M00002.
5) D-Glyceraldehyde 3-phosphate + Glycerone phosphate <=> D-Fructose 1,6-bisphosphate. D-Fructose 1,6-bisphosphate <=> Glycerone phosphate + D-Glyceraldehyde 3-phosphate (R01068, EC 4.1.2.13). Catalysed by fructose-bisphosphate aldolase, class II: fbaA (GMA17_10025); fructose-bisphosphate aldolase, class I: GMA17_05945.
6) D-Fructose 1,6-bisphosphate => D-Fructose 6-phosphate. D-Fructose 1,6-bisphosphate + H2O <=> D-Fructose 6-phosphate + Orthophosphate (R00762, EC 3.1.3.11). Catalysed by fructose-1,6-bisphosphatase I: GMA17_14195.
7) D-Fructose 6-phosphate + D-Glyceraldehyde 3-phosphate <=> D-Erythrose 4-phosphate + D-Xylulose 5-phosphate. Reaction R01067 (GMA17_02130, GMA17_02135), as in step 1 of module M00007.
8) D-Erythrose 4-phosphate + Glycerone phosphate => Sedoheptulose 1,7-bisphosphate. Sedoheptulose 1,7-bisphosphate <=> Glycerone phosphate + D-Erythrose 4-phosphate (R01829, EC 4.1.2.13). Catalysed by fructose-bisphosphate aldolase, class II: fbaA; fructose-bisphosphate aldolase, class I: GMA17_05945.
9) From the product of step 7: D-Erythrose 4-phosphate + D-Fructose 6-phosphate <=> Sedoheptulose 7-phosphate + D-Glyceraldehyde 3-phosphate. Reaction R08575 (fsa), as in step 2 of module M00007.
10) From the product of step 8: Sedoheptulose 1,7-bisphosphate => Sedoheptulose 7-phosphate. Reaction R01845. No gene is listed for this step.
11) Sedoheptulose 7-phosphate + D-Glyceraldehyde 3-phosphate <=> D-Ribose 5-phosphate + D-Xylulose 5-phosphate. Reaction R01641 (GMA17_02130, GMA17_02135), as in step 3 of module M00007.
12) D-Ribose 5-phosphate <=> D-Ribulose 5-phosphate. Reaction R01056 (rpiB), as in step 5 of module M00007.
13) From the product of step 11: D-Xylulose 5-phosphate <=> D-Ribulose 5-phosphate. Reaction R01529 (GMA17_10345), as in step 4 of module M00007.
14) D-Ribulose 5-phosphate => D-Ribulose 1,5-bisphosphate. Reaction R01523. No gene is listed for this step.

Glycolysis (Embden-Meyerhof pathway), glucose => pyruvate (module M00001, partly present)
1) alpha-D-Glucose => alpha-D-Glucose 6-phosphate. Reaction R01786 or R02189 or R09085. No gene is listed for this step.
2) alpha-D-Glucose 6-phosphate <=> D-Fructose 6-phosphate (R13199, EC 5.3.1.9). Catalysed by glucose-6-phosphate isomerase: GMA17_11885.
3) D-Fructose 6-phosphate => D-Fructose 1,6-bisphosphate. ATP + D-Fructose 6-phosphate <=> ADP + D-Fructose 1,6-bisphosphate (R00756, EC 2.7.1.11). Catalysed by 6-phosphofructokinase 1: pfkA (GMA17_03985), GMA17_05960.
4) D-Fructose 1,6-bisphosphate <=> Glycerone phosphate + D-Glyceraldehyde 3-phosphate. Reaction R01068 (fbaA, GMA17_05945), as in step 5 of module M00165.
5) Glycerone phosphate <=> D-Glyceraldehyde 3-phosphate. Reaction R01015 (GMA17_01410), as in step 1 of module M00002.
6) D-Glyceraldehyde 3-phosphate <=> 3-Phospho-D-glyceroyl phosphate. Reaction R01061 (GMA17_02295, gap, GMA17_05940), as in step 2 of module M00002. Alternatively: Reaction R01063 (GMA17_05940), as in step 2 of module M00002.
7) 3-Phospho-D-glyceroyl phosphate <=> 3-Phospho-D-glycerate. Reaction R01512 (pgk), as in step 3 of module M00002.
8) 3-Phospho-D-glycerate <=> 2-Phospho-D-glycerate. Reaction R01518 (GMA17_09880), as in step 4 of module M00002.
9) 2-Phospho-D-glycerate <=> Phosphoenolpyruvate. Reaction R00658 (GMA17_00855), as in step 5 of module M00002.
10) Phosphoenolpyruvate => Pyruvate. Reaction R00200 (pyk), as in step 6 of module M00002.

Propanoyl-CoA metabolism, propanoyl-CoA => succinyl-CoA (module M00741, partly present)
1) Propanoyl-CoA => (S)-Methylmalonyl-CoA. ATP + Propanoyl-CoA + HCO3- <=> ADP + Orthophosphate + (S)-Methylmalonyl-CoA (R01859, EC 6.4.1.3). Catalysed by propionyl-CoA carboxylase beta subunit: GMA17_03220.
2) (S)-Methylmalonyl-CoA => (R)-Methylmalonyl-CoA. (R)-Methylmalonyl-CoA <=> (S)-Methylmalonyl-CoA (R02765, EC 5.1.99.1). Catalysed by methylmalonyl-CoA/ethylmalonyl-CoA epimerase: mce (GMA17_13140).
3) (R)-Methylmalonyl-CoA <=> Succinyl-CoA (R00833, EC 5.4.99.2). Catalysed by methylmalonyl-CoA mutase: GMA17_07565, scpA (GMA17_07570).

Serine biosynthesis, glycerate-3P => serine (module M00020, partly present)
1) 3-Phospho-D-glycerate => 3-Phosphonooxypyruvate. 3-Phospho-D-glycerate + NAD+ <=> 3-Phosphonooxypyruvate + NADH + H+ (R01513, EC 1.1.1.95). Catalysed by D-3-phosphoglycerate dehydrogenase / 2-oxoglutarate reductase: GMA17_04195, GMA17_14230.
2) 3-Phosphonooxypyruvate => O-Phospho-L-serine. O-Phospho-L-serine + 2-Oxoglutarate <=> 3-Phosphonooxypyruvate + L-Glutamate (R04173, EC 2.6.1.52). Catalysed by phosphoserine aminotransferase: serC (GMA17_04200).
3) O-Phospho-L-serine => L-Serine. Reaction R00582. No gene is listed for this step.

Further reactions
Acetyl-CoA => Malonyl-CoA. ATP + Acetyl-CoA + HCO3- <=> ADP + Orthophosphate + Malonyl-CoA (R00742, EC 6.4.1.2). Catalysed by acetyl-CoA carboxylase, biotin carboxylase subunit: accC (GMA17_13300); acetyl-CoA carboxylase carboxyl transferase subunit alpha: GMA17_02155; acetyl-CoA carboxylase carboxyl transferase subunit beta: GMA17_10030; acetyl-CoA carboxylase biotin carboxyl carrier protein: accB (GMA17_13295).
Crotonoyl-CoA <=> (S)-3-Hydroxybutanoyl-CoA. (S)-3-Hydroxybutanoyl-CoA <=> Crotonoyl-CoA + H2O (R03026, EC 4.2.1.150). Catalysed by short-chain-enoyl-CoA hydratase: GMA17_12315.
(S)-3-Hydroxybutanoyl-CoA <=> Acetoacetyl-CoA. (S)-3-Hydroxybutanoyl-CoA + NAD+ <=> Acetoacetyl-CoA + NADH + H+ (R01975, EC 1.1.1.35). Catalysed by 3-hydroxyacyl-CoA dehydrogenase: GMA17_07065.
Acetoacetyl-CoA <=> Acetyl-CoA. 2 Acetyl-CoA <=> CoA + Acetoacetyl-CoA (R00238, EC 2.3.1.9). Catalysed by acetyl-CoA C-acetyltransferase: GMA17_03885.
(2S)-Ethylmalonyl-CoA <=> (2R)-Ethylmalonyl-CoA (R09979, EC 5.1.99.1). Catalysed by methylmalonyl-CoA/ethylmalonyl-CoA epimerase: mce.
Pyruvate => Oxaloacetate. ATP + Pyruvate + HCO3- <=> ADP + Orthophosphate + Oxaloacetate (R00344, EC 6.4.1.1). Catalysed by pyruvate carboxylase: GMA17_00550; pyruvate carboxylase subunit A: accC (GMA17_03225).
Hydrogen peroxide => Oxygen. 2 Hydrogen peroxide <=> Oxygen + 2 H2O (R00009, EC 1.11.1.6). Catalysed by catalase: GMA17_10900.
Glycine => L-Serine. 5,10-Methylenetetrahydrofolate + Glycine + H2O <=> Tetrahydrofolate + L-Serine (R00945, EC 2.1.2.1). Catalysed by glycine hydroxymethyltransferase: GMA17_02610.
Acetate => Acetyl-CoA. ATP + Acetate + CoA <=> AMP + Diphosphate + Acetyl-CoA (R00235, EC 6.2.1.1). Catalysed by acetyl-CoA synthetase: acs (GMA17_03125).
10-Formyltetrahydrofolate => 5,10-Methenyltetrahydrofolate. 5,10-Methenyltetrahydrofolate + H2O <=> 10-Formyltetrahydrofolate + H+ (R01655, EC 3.5.4.9). Catalysed by methylenetetrahydrofolate dehydrogenase (NADP+) / methenyltetrahydrofolate cyclohydrolase: GMA17_01200.
5,10-Methenyltetrahydrofolate => 5,10-Methylenetetrahydrofolate. 5,10-Methylenetetrahydrofolate + NADP+ <=> 5,10-Methenyltetrahydrofolate + NADPH (R01220, EC 1.5.1.5). Catalysed by methylenetetrahydrofolate dehydrogenase (NADP+) / methenyltetrahydrofolate cyclohydrolase: GMA17_01200.
Oxaloacetate => Phosphoenolpyruvate. ATP + Oxaloacetate <=> ADP + Phosphoenolpyruvate + CO2 (R00341, EC 4.1.1.49). Catalysed by phosphoenolpyruvate carboxykinase (ATP): pckA (GMA17_11355).
(S)-Malate <=> Pyruvate + CO2. (S)-Malate + NADP+ <=> Pyruvate + CO2 + NADPH + H+ (R00216, EC 1.1.1.40). Catalysed by malate dehydrogenase (oxaloacetate-decarboxylating)(NADP+): GMA17_14935.
D-Ribose 5-phosphate <=> 5-Phospho-alpha-D-ribose 1-diphosphate. ATP + D-Ribose 5-phosphate <=> AMP + 5-Phospho-alpha-D-ribose 1-diphosphate (R01049, EC 2.7.6.1). Catalysed by ribose-phosphate pyrophosphokinase: prs (GMA17_14290).
2-Oxoglutarate <=> L-Glutamate. L-Glutamate + NADP+ + H2O <=> 2-Oxoglutarate + Ammonia + NADPH + H+ (R00248, EC 1.4.1.3). Catalysed by glutamate dehydrogenase (NAD(P)+): GMA17_03170.
(Z)-But-2-ene-1,2,3-tricarboxylate <=> (2S,3R)-3-Hydroxybutane-1,2,3-tricarboxylate. (2S,3R)-3-Hydroxybutane-1,2,3-tricarboxylate <=> (Z)-But-2-ene-1,2,3-tricarboxylate + H2O (R04425, EC 4.2.1.99). Catalysed by aconitate hydratase A / 2-methylisocitrate dehydratase: GMA17_02060.
Pyruvate => Acetyl-CoA. Pyruvate + CoA + NAD+ <=> Acetyl-CoA + CO2 + NADH + H+ (R00209, EC 1.2.1.104). Catalysed by pyruvate dehydrogenase E1 component subunit alpha: pdhA (GMA17_01120); pyruvate dehydrogenase E1 component subunit beta: GMA17_00085; dihydrolipoyl dehydrogenase: lpdA; pyruvate dehydrogenase E2 component (dihydrolipoyllysine-residue acetyltransferase): GMA17_01125.
(S)-3-Hydroxybutanoyl-CoA <=> Acetoacetyl-CoA. (S)-3-Hydroxybutanoyl-CoA + NADP+ <=> Acetoacetyl-CoA + NADPH + H+ (R01976, EC 1.1.1.157). Catalysed by 3-hydroxybutyryl-CoA dehydrogenase: GMA17_02515, GMA17_09415.
2-Oxoglutarate => Succinyl-CoA. 2-Oxoglutarate + CoA + NAD+ <=> Succinyl-CoA + CO2 + NADH + H+ (R08549, EC 1.2.1.105). Catalysed by 2-oxoglutarate dehydrogenase E1 component: GMA17_14610; dihydrolipoyl dehydrogenase: lpdA; 2-oxoglutarate dehydrogenase E2 component (dihydrolipoamide succinyltransferase): GMA17_08430, GMA17_09375, odhB.
alpha-D-Glucose 6-phosphate <=> beta-D-Fructose 6-phosphate (R02740, EC 5.3.1.9). Catalysed by glucose-6-phosphate isomerase: GMA17_11885.
L-Serine => Ammonia + Pyruvate. L-Serine <=> Pyruvate + Ammonia (R00220, EC 4.3.1.17, 4.3.1.19). Catalysed by L-serine dehydratase: GMA17_05405; threonine dehydratase: ilvA (GMA17_10895).

Modules complete in this genome
Citrate cycle, first carbon oxidation, oxaloacetate => 2-oxoglutarate (M00010)
Citrate cycle, second carbon oxidation, 2-oxoglutarate => oxaloacetate (M00011)
Glycolysis, core module involving three-carbon compounds (M00002)
PRPP biosynthesis, ribose-5P => PRPP (M00005)
Pentose phosphate pathway, non-oxidative phase, fructose-6P => ribose-5P (M00007)
Citrate cycle (TCA cycle, Krebs cycle) (M00009)
Glycine cleavage system (M00621)
Pyruvate oxidation, pyruvate => acetyl-CoA (M00307)
